One subsystem of AGORA2 Staphylococcus aureus M0235, a genome-scale metabolic model of Staphylococcus aureus M0235, version 2.01: 124 reactions and 11 genes.

1. 2-methylpropionyl-ACPmalonyl-[acyl-carrier-protein] C-acyltransferase (decarboxylating), EC 2.3.1.41
   2-methylpropionyl-ACP,isobutyryl-ACP + proton + Malonyl-[acyl-carrier protein] -> 4-methyl-3-oxo-pentanoyl-ACP + acyl carrier protein + Carbon dioxide  (cytosol)
   Genes: UGI_RS11310 and UGI_RS11315
   MetaNetX MNXR47568

2. 4-methyl-3-oxo-pentanoyl-ACPNADP+ oxidoreductase, EC 1.1.1.100
   4-methyl-3-oxo-pentanoyl-ACP + proton + Nicotinamide adenine dinucleotide phosphate - reduced <-> 4-methyl-3-hydroxy-pentanoyl-ACP + Nicotinamide adenine dinucleotide phosphate  (cytosol)
   Genes: UGI_RS12530
   MetaNetX MNXR27684

3. 3-methylbutanoyl-ACPmalonyl-[acyl-carrier-protein] C-acyltransferase (decarboxylating), EC 2.3.1.41
   3-methylbutanoyl-ACP,isovaleryl-ACP + proton + Malonyl-[acyl-carrier protein] -> 5-methyl-3-oxo-hexanoyl-ACP + acyl carrier protein + Carbon dioxide  (cytosol)
   Genes: UGI_RS11315 and UGI_RS11310
   MetaNetX MNXR47561

4. 5-methyl-3-oxo-hexanoyl-ACPNADP+ oxidoreductase, EC 1.1.1.100
   5-methyl-3-oxo-hexanoyl-ACP + proton + Nicotinamide adenine dinucleotide phosphate - reduced <-> 5-methyl-3-hydroxy-hexanoyl-ACP + Nicotinamide adenine dinucleotide phosphate  (cytosol)
   Genes: UGI_RS12530
   MetaNetX MNXR27659

5. 5-methyl-3-hydroxy-hexanoyl-ACP hydro-lyase, EC 4.2.1.59
   5-methyl-3-hydroxy-hexanoyl-ACP -> 5-methyl-trans-hex-2-enoyl-ACP + Water  (cytosol)
   MetaNetX MNXR27660

6. 5-methyl-trans-hex-2-enoyl-ACPNAD+ oxidoreductase (A-specific), EC 1.3.1.9
   5-methyl-trans-hex-2-enoyl-ACP + proton + Nicotinamide adenine dinucleotide - reduced -> 5-methyl-hexanoyl-ACP + Nicotinamide adenine dinucleotide  (cytosol)
   Genes: UGI_RS11445
   MetaNetX MNXR27713

7. 5-methyl-hexanoyl-ACPmalonyl-[acyl-carrier-protein] C-acyltransferase (decarboxylating), EC 2.3.1.41
   5-methyl-hexanoyl-ACP + proton + Malonyl-[acyl-carrier protein] -> 7-methyl-3-oxo-octanoyl-ACP + acyl carrier protein + Carbon dioxide  (cytosol)
   Genes: UGI_RS11315 and UGI_RS11310
   MetaNetX MNXR47562

8. 7-methyl-3-oxo-octanoyl-ACPNADP+ oxidoreductase, EC 1.1.1.100
   7-methyl-3-oxo-octanoyl-ACP + proton + Nicotinamide adenine dinucleotide phosphate - reduced <-> 7-methyl-3-hydroxy-octanoyl-ACP + Nicotinamide adenine dinucleotide phosphate  (cytosol)
   Genes: UGI_RS12530
   MetaNetX MNXR27663

9. 7-methyl-3-hydroxy-octanoyl-ACP hydro-lyase, EC 4.2.1.59
   7-methyl-3-hydroxy-octanoyl-ACP -> 7-methyl-trans-oct-2-enoyl-ACP + Water  (cytosol)
   MetaNetX MNXR27664

10. 7-methyl-trans-oct-2-enoyl-ACPNAD+ oxidoreductase (A-specific), EC 1.3.1.9
   7-methyl-trans-oct-2-enoyl-ACP + proton + Nicotinamide adenine dinucleotide - reduced -> 7-methyl-octanoyl-ACP + Nicotinamide adenine dinucleotide  (cytosol)
   Genes: UGI_RS11445
   MetaNetX MNXR27714

11. 7-methyl-octanoyl-ACPmalonyl-[acyl-carrier-protein] C-acyltransferase (decarboxylating), EC 2.3.1.41
   7-methyl-octanoyl-ACP + proton + Malonyl-[acyl-carrier protein] -> 9-methyl-3-oxo-decanoyl-ACP + acyl carrier protein + Carbon dioxide  (cytosol)
   Genes: UGI_RS11310 and UGI_RS11315
   MetaNetX MNXR47563

12. 9-methyl-3-oxo-decanoyl-ACPNADP+ oxidoreductase, EC 1.1.1.100
   9-methyl-3-oxo-decanoyl-ACP + proton + Nicotinamide adenine dinucleotide phosphate - reduced <-> 9-methyl-3-hydroxy-decanoyl-ACP + Nicotinamide adenine dinucleotide phosphate  (cytosol)
   Genes: UGI_RS12530
   MetaNetX MNXR27667

13. 9-methyl-3-hydroxy-decanoyl-ACP hydro-lyase, EC 4.2.1.59
   9-methyl-3-hydroxy-decanoyl-ACP -> 9-methyl-trans-dec-2-enoyl-ACP + Water  (cytosol)
   MetaNetX MNXR27668

14. 9-methyl-trans-dec-2-enoyl-ACPNAD+ oxidoreductase (A-specific), EC 1.3.1.9
   9-methyl-trans-dec-2-enoyl-ACP + proton + Nicotinamide adenine dinucleotide - reduced -> 9-methyl-decanoyl-ACP + Nicotinamide adenine dinucleotide  (cytosol)
   Genes: UGI_RS11445
   MetaNetX MNXR27715

15. 9-methyl-decanoyl-ACPmalonyl-[acyl-carrier-protein] C-acyltransferase (decarboxylating), EC 2.3.1.41
   9-methyl-decanoyl-ACP + proton + Malonyl-[acyl-carrier protein] -> 11-methyl-3-oxo-dodecanoyl-ACP + acyl carrier protein + Carbon dioxide  (cytosol)
   Genes: UGI_RS11315 and UGI_RS11310
   MetaNetX MNXR47564

16. 11-methyl-3-oxo-dodecanoyl-ACPNADP+ oxidoreductase, EC 1.1.1.100
   11-methyl-3-oxo-dodecanoyl-ACP + proton + Nicotinamide adenine dinucleotide phosphate - reduced <-> 11-methyl-3-hydroxy-dodecanoyl-ACP + Nicotinamide adenine dinucleotide phosphate  (cytosol)
   Genes: UGI_RS12530
   MetaNetX MNXR27671

17. 11-methyl-3-hydroxy-dodecanoyl-ACP hydro-lyase, EC 4.2.1.59
   11-methyl-3-hydroxy-dodecanoyl-ACP -> 11-methyl-trans-dodec-2-enoyl-ACP + Water  (cytosol)
   MetaNetX MNXR27672

18. 11-methyl-trans-dodec-2-enoyl-ACPNAD+ oxidoreductase (A-specific), EC 1.3.1.9
   11-methyl-trans-dodec-2-enoyl-ACP + proton + Nicotinamide adenine dinucleotide - reduced -> 11-methyl-dodecanoyl-ACP + Nicotinamide adenine dinucleotide  (cytosol)
   Genes: UGI_RS11445
   MetaNetX MNXR27716

19. 11-methyl-dodecanoyl-ACPmalonyl-[acyl-carrier-protein] C-acyltransferase (decarboxylating), EC 2.3.1.41
   11-methyl-dodecanoyl-ACP + proton + Malonyl-[acyl-carrier protein] -> 13-methyl-3-oxo-tetra-decanoyl-ACP + acyl carrier protein + Carbon dioxide  (cytosol)
   Genes: UGI_RS11310 and UGI_RS11315
   MetaNetX MNXR47565

20. 13-methyl-3-oxo-tetra-decanoyl-ACPNADP+ oxidoreductase, EC 1.1.1.100
   13-methyl-3-oxo-tetra-decanoyl-ACP + proton + Nicotinamide adenine dinucleotide phosphate - reduced <-> 13-methyl-3-hydroxy-tetra-decanoyl-ACP + Nicotinamide adenine dinucleotide phosphate  (cytosol)
   Genes: UGI_RS12530
   MetaNetX MNXR27675

21. 13-methyl-3-hydroxy-tetra-decanoyl-ACP hydro-lyase, EC 4.2.1.59
   13-methyl-3-hydroxy-tetra-decanoyl-ACP -> 13-methyl-trans-tetra-dec-2-enoyl-ACP + Water  (cytosol)
   MetaNetX MNXR27676

22. 13-methyl-trans-tetra-dec-2-enoyl-ACPNAD+ oxidoreductase (A-specific), EC 1.3.1.9
   13-methyl-trans-tetra-dec-2-enoyl-ACP + proton + Nicotinamide adenine dinucleotide - reduced -> 13-methyl-tetra-decanoyl-ACP + Nicotinamide adenine dinucleotide  (cytosol)
   Genes: UGI_RS11445
   MetaNetX MNXR27717

23. 13-methyl-tetra-decanoyl-ACPmalonyl-[acyl-carrier-protein] C-acyltransferase (decarboxylating), EC 2.3.1.41
   13-methyl-tetra-decanoyl-ACP + proton + Malonyl-[acyl-carrier protein] -> 15-methyl-3-oxo-hexa-decanoyl-ACP + acyl carrier protein + Carbon dioxide  (cytosol)
   Genes: UGI_RS11315 and UGI_RS11310
   MetaNetX MNXR47566

24. 15-methyl-3-oxo-hexa-decanoyl-ACPNADP+ oxidoreductase, EC 1.1.1.100
   15-methyl-3-oxo-hexa-decanoyl-ACP + proton + Nicotinamide adenine dinucleotide phosphate - reduced <-> 15-methyl-3-hydroxy-hexa-decanoyl-ACP + Nicotinamide adenine dinucleotide phosphate  (cytosol)
   Genes: UGI_RS12530
   MetaNetX MNXR27679

25. 15-methyl-3-hydroxy-hexa-decanoyl-ACP hydro-lyase, EC 4.2.1.59
   15-methyl-3-hydroxy-hexa-decanoyl-ACP -> 15-methyl-trans-hexa-dec-2-enoyl-ACP + Water  (cytosol)
   MetaNetX MNXR27680

26. 15-methyl-trans-hexa-dec-2-enoyl-ACPNAD+ oxidoreductase (A-specific), EC 1.3.1.9
   15-methyl-trans-hexa-dec-2-enoyl-ACP + proton + Nicotinamide adenine dinucleotide - reduced -> 15-methyl-hexa-decanoyl-ACP + Nicotinamide adenine dinucleotide  (cytosol)
   Genes: UGI_RS11445
   MetaNetX MNXR27718

27. 4-methyl-3-oxo-hexanoyl-ACPmalonyl-[acyl-carrier-protein] C-acyltransferase (decarboxylating), EC 2.3.1.41
   2-methylbutanoyl-ACP,2-methylbutyryl-ACP + proton + Malonyl-[acyl-carrier protein] -> 4-methyl-3-oxo-hexanoyl-ACP + acyl carrier protein + Carbon dioxide  (cytosol)
   Genes: UGI_RS11315 and UGI_RS11310
   MetaNetX MNXR47554

28. 4-methyl-3-oxo-hexanoyl-ACPNADP+ oxidoreductase, EC 1.1.1.100
   4-methyl-3-oxo-hexanoyl-ACP + proton + Nicotinamide adenine dinucleotide phosphate - reduced <-> 4-methyl-3-hydroxy-hexanoyl-ACP + Nicotinamide adenine dinucleotide phosphate  (cytosol)
   Genes: UGI_RS12530
   MetaNetX MNXR27634

29. 4-methyl-3-hydroxy-hexanoyl-ACP hydro-lyase, EC 4.2.1.59
   4-methyl-3-hydroxy-hexanoyl-ACP -> 4-methyl-trans-hex-2-enoyl-ACP + Water  (cytosol)
   MetaNetX MNXR27635

30. 4-methyl-trans-hex-2-enoyl-ACPNAD+ oxidoreductase (A-specific), EC 1.3.1.9
   4-methyl-trans-hex-2-enoyl-ACP + proton + Nicotinamide adenine dinucleotide - reduced -> 4-methyl-hexanoyl-ACP + Nicotinamide adenine dinucleotide  (cytosol)
   Genes: UGI_RS11445
   MetaNetX MNXR27707

31. 4-methyl-hexanoyl-ACPmalonyl-[acyl-carrier-protein] C-acyltransferase (decarboxylating), EC 2.3.1.41
   4-methyl-hexanoyl-ACP + proton + Malonyl-[acyl-carrier protein] -> 6-methyl-3-oxo-octanoyl-ACP + acyl carrier protein + Carbon dioxide  (cytosol)
   Genes: UGI_RS11310 and UGI_RS11315
   MetaNetX MNXR47555

32. 6-methyl-3-oxo-octanoyl-ACPNADP+ oxidoreductase, EC 1.1.1.100
   6-methyl-3-oxo-octanoyl-ACP + proton + Nicotinamide adenine dinucleotide phosphate - reduced <-> 6-methyl-3-hydroxy-octanoyl-ACP + Nicotinamide adenine dinucleotide phosphate  (cytosol)
   Genes: UGI_RS12530
   MetaNetX MNXR27638

33. 6-methyl-3-hydroxy-octanoyl-ACP hydro-lyase, EC 4.2.1.59
   6-methyl-3-hydroxy-octanoyl-ACP -> 6-methyl-trans-oct-2-enoyl-ACP + Water  (cytosol)
   MetaNetX MNXR27639

34. 6-methyl-trans-oct-2-enoyl-ACPNAD+ oxidoreductase (A-specific), EC 1.3.1.9
   6-methyl-trans-oct-2-enoyl-ACP + proton + Nicotinamide adenine dinucleotide - reduced -> 6-methyl-octanoyl-ACP + Nicotinamide adenine dinucleotide  (cytosol)
   Genes: UGI_RS11445
   MetaNetX MNXR27708

35. 6-methyl-octanoyl-ACPmalonyl-[acyl-carrier-protein] C-acyltransferase (decarboxylating), EC 2.3.1.41
   6-methyl-octanoyl-ACP + proton + Malonyl-[acyl-carrier protein] -> 8-methyl-3-oxo-decanoyl-ACP + acyl carrier protein + Carbon dioxide  (cytosol)
   Genes: UGI_RS11310 and UGI_RS11315
   MetaNetX MNXR47556

36. 8-methyl-3-oxo-decanoyl-ACPNADP+ oxidoreductase, EC 1.1.1.100
   8-methyl-3-oxo-decanoyl-ACP + proton + Nicotinamide adenine dinucleotide phosphate - reduced <-> 8-methyl-3-hydroxy-decanoyl-ACP + Nicotinamide adenine dinucleotide phosphate  (cytosol)
   Genes: UGI_RS12530
   MetaNetX MNXR27642

37. 8-methyl-3-hydroxy-decanoyl-ACP hydro-lyase, EC 4.2.1.59
   8-methyl-3-hydroxy-decanoyl-ACP -> 8-methyl-trans-dec-2-enoyl-ACP + Water  (cytosol)
   MetaNetX MNXR27643

38. 8-methyl-trans-dec-2-enoyl-ACPNAD+ oxidoreductase (A-specific), EC 1.3.1.9
   8-methyl-trans-dec-2-enoyl-ACP + proton + Nicotinamide adenine dinucleotide - reduced -> 8-methyl-decanoyl-ACP + Nicotinamide adenine dinucleotide  (cytosol)
   Genes: UGI_RS11445
   MetaNetX MNXR27709

39. 8-methyl-decanoyl-ACPmalonyl-[acyl-carrier-protein] C-acyltransferase (decarboxylating), EC 2.3.1.41
   8-methyl-decanoyl-ACP + proton + Malonyl-[acyl-carrier protein] -> 10-methyl-3-oxo-dodecanoyl-ACP + acyl carrier protein + Carbon dioxide  (cytosol)
   Genes: UGI_RS11315 and UGI_RS11310
   MetaNetX MNXR47557

40. 10-methyl-3-oxo-dodecanoyl-ACPNADP+ oxidoreductase, EC 1.1.1.100
   10-methyl-3-oxo-dodecanoyl-ACP + proton + Nicotinamide adenine dinucleotide phosphate - reduced <-> 10-methyl-3-hydroxy-dodecanoyl-ACP + Nicotinamide adenine dinucleotide phosphate  (cytosol)
   Genes: UGI_RS12530
   MetaNetX MNXR27646

41. 10-methyl-3-hydroxy-dodecanoyl-ACP hydro-lyase, EC 4.2.1.59
   10-methyl-3-hydroxy-dodecanoyl-ACP -> 10-methyl-trans-dodec-2-enoyl-ACP + Water  (cytosol)
   MetaNetX MNXR27647

42. 10-methyl-trans-dodec-2-enoyl-ACPNAD+ oxidoreductase (A-specific), EC 1.3.1.9
   10-methyl-trans-dodec-2-enoyl-ACP + proton + Nicotinamide adenine dinucleotide - reduced -> 10-methyl-dodecanoyl-ACP + Nicotinamide adenine dinucleotide  (cytosol)
   Genes: UGI_RS11445
   MetaNetX MNXR27710

43. 10-methyl-dodecanoyl-ACPmalonyl-[acyl-carrier-protein] C-acyltransferase (decarboxylating), EC 2.3.1.41
   10-methyl-dodecanoyl-ACP + proton + Malonyl-[acyl-carrier protein] -> 12-methyl-3-oxo-tetra-decanoyl-ACP + acyl carrier protein + Carbon dioxide  (cytosol)
   Genes: UGI_RS11315 and UGI_RS11310
   MetaNetX MNXR47558

44. 12-methyl-3-oxo-tetra-decanoyl-ACPNADP+ oxidoreductase, EC 1.1.1.100
   12-methyl-3-oxo-tetra-decanoyl-ACP + proton + Nicotinamide adenine dinucleotide phosphate - reduced <-> 12-methyl-3-hydroxy-tetra-decanoyl-ACP + Nicotinamide adenine dinucleotide phosphate  (cytosol)
   Genes: UGI_RS12530
   MetaNetX MNXR27650

45. 12-methyl-3-hydroxy-tetra-decanoyl-ACP hydro-lyase, EC 4.2.1.59
   12-methyl-3-hydroxy-tetra-decanoyl-ACP -> 12-methyl-trans-tetra-dec-2-enoyl-ACP + Water  (cytosol)
   MetaNetX MNXR27651

46. 12-methyl-trans-tetra-dec-2-enoyl-ACPNAD+ oxidoreductase (A-specific), EC 1.3.1.9
   12-methyl-trans-tetra-dec-2-enoyl-ACP + proton + Nicotinamide adenine dinucleotide - reduced -> 12-methyl-tetra-decanoyl-ACP + Nicotinamide adenine dinucleotide  (cytosol)
   Genes: UGI_RS11445
   MetaNetX MNXR27711

47. 12-methyl-tetra-decanoyl-ACPmalonyl-[acyl-carrier-protein] C-acyltransferase (decarboxylating), EC 2.3.1.41
   12-methyl-tetra-decanoyl-ACP + proton + Malonyl-[acyl-carrier protein] -> 14-methyl-3-oxo-hexa-decanoyl-ACP + acyl carrier protein + Carbon dioxide  (cytosol)
   Genes: UGI_RS11315 and UGI_RS11310
   MetaNetX MNXR47559

48. 14-methyl-3-oxo-hexa-decanoyl-ACPNADP+ oxidoreductase, EC 1.1.1.100
   14-methyl-3-oxo-hexa-decanoyl-ACP + proton + Nicotinamide adenine dinucleotide phosphate - reduced <-> 14-methyl-3-hydroxy-hexa-decanoyl-ACP + Nicotinamide adenine dinucleotide phosphate  (cytosol)
   Genes: UGI_RS12530
   MetaNetX MNXR27654

49. 14-methyl-3-hydroxy-hexa-decanoyl-ACP hydro-lyase, EC 4.2.1.59
   14-methyl-3-hydroxy-hexa-decanoyl-ACP -> 14-methyl-trans-hexa-dec-2-enoyl-ACP + Water  (cytosol)
   MetaNetX MNXR27655

50. 14-methyl-trans-hexa-dec-2-enoyl-ACPNAD+ oxidoreductase (A-specific), EC 1.3.1.9
   14-methyl-trans-hexa-dec-2-enoyl-ACP + proton + Nicotinamide adenine dinucleotide - reduced -> 14-methyl-hexa-decanoyl-ACP + Nicotinamide adenine dinucleotide  (cytosol)
   Genes: UGI_RS11445
   MetaNetX MNXR27712

51. acyl-CoA dehydrogenase (octanoyl-CoA), reversed, EC 1.3.8.7, 1.3.8.8
   proton + Nicotinamide adenine dinucleotide - reduced + trans-Oct-2-enoyl-CoA -> Nicotinamide adenine dinucleotide + Octanoyl-CoA (n-C8:0CoA)  (cytosol)
   Genes: UGI_RS07515 or UGI_RS04595
   MetaNetX MNXR415

52. acyl-CoA dehydrogenase (decanoyl-CoA), reversed, EC 1.3.8.7, 1.3.8.8
   trans-Dec-2-enoyl-CoA + proton + Nicotinamide adenine dinucleotide - reduced -> Decanoyl-CoA (n-C10:0CoA) + Nicotinamide adenine dinucleotide  (cytosol)
   Genes: UGI_RS07515 or UGI_RS04595
   MetaNetX MNXR417

53. acyl-CoA dehydrogenase (dodecanoyl-CoA), reversed, EC 1.3.8.7, 1.3.8.8
   trans-Dodec-2-enoyl-CoA + proton + Nicotinamide adenine dinucleotide - reduced -> Dodecanoyl-CoA (n-C12:0CoA) + Nicotinamide adenine dinucleotide  (cytosol)
   Genes: UGI_RS04595 or UGI_RS07515
   MetaNetX MNXR419

54. acyl-CoA dehydrogenase (tetradecanoyl-CoA), reversed, EC 1.3.8.7, 1.3.8.8
   proton + Nicotinamide adenine dinucleotide - reduced + trans-Tetradec-2-enoyl-CoA -> Nicotinamide adenine dinucleotide + Tetradecanoyl-CoA (n-C14:0CoA)  (cytosol)
   Genes: UGI_RS07515 or UGI_RS04595
   MetaNetX MNXR421

55. acyl-CoA dehydrogenase (hexadecanoyl-CoA), irreversible, EC 1.3.8.7, 1.3.8.8
   proton + trans-Hexadec-2-enoyl-CoA + Nicotinamide adenine dinucleotide - reduced -> Nicotinamide adenine dinucleotide + Palmitoyl-CoA (n-C16:0CoA)  (cytosol)
   Genes: UGI_RS04595 or UGI_RS07515
   MetaNetX MNXR423

56. 10-methyl-trans-undec-2-enoyl-ACPNAD+ oxidoreductase (A-specific), EC 1.3.1.9
   10-methyl-trans-undec-2-enoyl-ACP + proton + Nicotinamide adenine dinucleotide - reduced -> 10-methyl-undecanoyl-ACP + Nicotinamide adenine dinucleotide  (cytosol)
   Genes: UGI_RS11445
   MetaNetX MNXR27722

57. 10-methyl-undecanoyl-ACPmalonyl-[acyl-carrier-protein] C-acyltransferase (decarboxylating), EC 2.3.1.41
   10-methyl-undecanoyl-ACP + proton + Malonyl-[acyl-carrier protein] -> 12-methyl-3-oxo-tridecanoyl-ACP + acyl carrier protein + Carbon dioxide  (cytosol)
   Genes: UGI_RS11315 and UGI_RS11310
   MetaNetX MNXR47572

58. 12-methyl-3-oxo-tridecanoyl-ACPNADP+ oxidoreductase, EC 1.1.1.100
   12-methyl-3-oxo-tridecanoyl-ACP + proton + Nicotinamide adenine dinucleotide phosphate - reduced <-> 12-methyl-3-hydroxy-tridecanoyl-ACP + Nicotinamide adenine dinucleotide phosphate  (cytosol)
   Genes: UGI_RS12530
   MetaNetX MNXR27700

59. 12-methyl-trans-tridec-2-enoyl-ACPNAD+ oxidoreductase (A-specific), EC 1.3.1.9
   12-methyl-trans-tridec-2-enoyl-ACP + proton + Nicotinamide adenine dinucleotide - reduced -> 12-methyl-tridecanoyl-ACP + Nicotinamide adenine dinucleotide  (cytosol)
   Genes: UGI_RS11445
   MetaNetX MNXR27723

60. 12-methyl-tridecanoyl-ACPmalonyl-[acyl-carrier-protein] C-acyltransferase (decarboxylating), EC 2.3.1.41
   12-methyl-tridecanoyl-ACP + proton + Malonyl-[acyl-carrier protein] -> 14-methyl-3-oxo-pentadecanoyl-ACP + acyl carrier protein + Carbon dioxide  (cytosol)
   Genes: UGI_RS11310 and UGI_RS11315
   MetaNetX MNXR47573

61. 14-methyl-3-oxo-pentadecanoyl-ACPNADP+ oxidoreductase, EC 1.1.1.100
   14-methyl-3-oxo-pentadecanoyl-ACP + proton + Nicotinamide adenine dinucleotide phosphate - reduced <-> 14-methyl-3-hydroxy-pentadecanoyl-ACP + Nicotinamide adenine dinucleotide phosphate  (cytosol)
   Genes: UGI_RS12530
   MetaNetX MNXR27704

62. 14-methyl-trans-pentadec-2-enoyl-ACPNAD+ oxidoreductase (A-specific), EC 1.3.1.9
   14-methyl-trans-pentadec-2-enoyl-ACP + proton + Nicotinamide adenine dinucleotide - reduced -> 14-methyl-pentadecanoyl-ACP + Nicotinamide adenine dinucleotide  (cytosol)
   Genes: UGI_RS11445
   MetaNetX MNXR27724

63. 4-methyl-trans-pent-2-enoyl-ACPNAD+ oxidoreductase (A-specific), EC 1.3.1.9
   4-methyl-trans-pent-2-enoyl-ACP + proton + Nicotinamide adenine dinucleotide - reduced -> 4-methyl-pentanoyl-ACP + Nicotinamide adenine dinucleotide  (cytosol)
   Genes: UGI_RS11445
   MetaNetX MNXR27719

64. 4-methyl-pentanoyl-ACPmalonyl-[acyl-carrier-protein] C-acyltransferase (decarboxylating), EC 2.3.1.41
   4-methyl-pentanoyl-ACP + proton + Malonyl-[acyl-carrier protein] -> 6-methyl-3-oxo-heptanoyl-ACP + acyl carrier protein + Carbon dioxide  (cytosol)
   Genes: UGI_RS11310 and UGI_RS11315
   MetaNetX MNXR47569

65. 6-methyl-3-oxo-heptanoyl-ACPNADP+ oxidoreductase, EC 1.1.1.100
   6-methyl-3-oxo-heptanoyl-ACP + proton + Nicotinamide adenine dinucleotide phosphate - reduced <-> 6-methyl-3-hydroxy-heptanoyl-ACP + Nicotinamide adenine dinucleotide phosphate  (cytosol)
   Genes: UGI_RS12530
   MetaNetX MNXR27688

66. 6-methyl-trans-hept-2-enoyl-ACPNAD+ oxidoreductase (A-specific), EC 1.3.1.9
   6-methyl-trans-hept-2-enoyl-ACP + proton + Nicotinamide adenine dinucleotide - reduced -> 6-methyl-heptanoyl-ACP + Nicotinamide adenine dinucleotide  (cytosol)
   Genes: UGI_RS11445
   MetaNetX MNXR27720

67. 6-methyl-heptanoyl-ACPmalonyl-[acyl-carrier-protein] C-acyltransferase (decarboxylating), EC 2.3.1.41
   6-methyl-heptanoyl-ACP + proton + Malonyl-[acyl-carrier protein] -> 8-methyl-3-oxo-nonanoyl-ACP + acyl carrier protein + Carbon dioxide  (cytosol)
   Genes: UGI_RS11315 and UGI_RS11310
   MetaNetX MNXR47570

68. 8-methyl-3-oxo-nonanoyl-ACPNADP+ oxidoreductase, EC 1.1.1.100
   8-methyl-3-oxo-nonanoyl-ACP + proton + Nicotinamide adenine dinucleotide phosphate - reduced <-> 8-methyl-3-hydroxy-nonanoyl-ACP + Nicotinamide adenine dinucleotide phosphate  (cytosol)
   Genes: UGI_RS12530
   MetaNetX MNXR27692

69. 8-methyl-trans-non-2-enoyl-ACPNAD+ oxidoreductase (A-specific), EC 1.3.1.9
   8-methyl-trans-non-2-enoyl-ACP + proton + Nicotinamide adenine dinucleotide - reduced -> 8-methyl-nonanoyl-ACP + Nicotinamide adenine dinucleotide  (cytosol)
   Genes: UGI_RS11445
   MetaNetX MNXR27721

70. 8-methyl-nonanoyl-ACPmalonyl-[acyl-carrier-protein] C-acyltransferase (decarboxylating), EC 2.3.1.41
   8-methyl-nonanoyl-ACP + proton + Malonyl-[acyl-carrier protein] -> 10-methyl-3-oxo-undecanoyl-ACP + acyl carrier protein + Carbon dioxide  (cytosol)
   Genes: UGI_RS11315 and UGI_RS11310
   MetaNetX MNXR47571

71. 10-methyl-3-oxo-undecanoyl-ACPNADP+ oxidoreductase, EC 1.1.1.100
   10-methyl-3-oxo-undecanoyl-ACP + proton + Nicotinamide adenine dinucleotide phosphate - reduced <-> 10-methyl-3-hydroxy-undecanoyl-ACP + Nicotinamide adenine dinucleotide phosphate  (cytosol)
   Genes: UGI_RS12530
   MetaNetX MNXR27696

72. 2-Methylprop-2-enoyl-CoA (2-Methylbut-2-enoyl-CoA), EC 4.2.1.17
   2-methylcrotonoyl-CoA(4-) + Water <-> (2S,3S)-3-hydroxy-2-methylbutanoyl-CoA(4-)  (cytosol)
   Genes: UGI_RS07795
   MetaNetX MNXR1873

73. 3-hydroxyacyl-CoA dehydrogenase (2-Methylacetoacetyl-CoA), EC 1.1.1.35
   (2S,3S)-3-hydroxy-2-methylbutanoyl-CoA(4-) + Nicotinamide adenine dinucleotide <-> 2-methylacetoacetyl-CoA(4-) + proton + Nicotinamide adenine dinucleotide - reduced  (cytosol)
   Genes: UGI_RS07795 and (UGI_RS04900 or UGI_RS07795)
   MetaNetX MNXR2909

74. Fatty-Acid- Coenzyme A Ligase (Tetradecanoate), EC 6.2.1.3
   ATP + Coenzyme A + tetradecanoate (n-C14:0) -> AMP + Diphosphate + Tetradecanoyl-CoA (n-C14:0CoA)  (cytosol)
   Genes: UGI_RS07535 or UGI_RS09415 or UGI_RS07805

75. C160 Fatty Acid Activation, EC 6.2.1.3
   ATP + Coenzyme A + Hexadecanoate (n-C16:0) -> AMP + Palmitoyl-CoA (n-C16:0CoA) + Diphosphate  (cytosol)
   Genes: UGI_RS09415 or UGI_RS07535 or UGI_RS07805

76. Fatty-Acid- Coenzyme A Ligase (Hexadecenoate)
   ATP + Coenzyme A + Hexadecenoate (n-C16:1) <-> AMP + Hexadecenoyl-CoA (n-C16:1CoA) + Diphosphate  (cytosol)
   Genes: UGI_RS07805 or UGI_RS07535 or UGI_RS09415
   MetaNetX MNXR99156

77. C180 Fatty Acid Activation, EC 6.2.1.3
   ATP + Coenzyme A + octadecanoate (n-C18:0) -> AMP + Diphosphate + Stearoyl-CoA (n-C18:0CoA)  (cytosol)
   Genes: UGI_RS07805 or UGI_RS09415 or UGI_RS07535

78. C181 Fatty Acid Activation, EC 6.2.1.3
   ATP + Coenzyme A + octadecenoate (n-C18:1) -> AMP + Octadecenoyl-CoA (n-C18:1CoA) + Diphosphate  (cytosol)
   Genes: UGI_RS07805 or UGI_RS09415 or UGI_RS07535

79. fatty-acid--CoA ligase (ANTEISO15), EC 6.2.1.3
   ATP + Coenzyme A + Fatty acid (Anteiso-C15:0) <-> fa4coa,Anteiso-C15:0 CoA Anteisopentadecanoyl-CoA + AMP + Diphosphate  (cytosol)
   Genes: UGI_RS07535 or UGI_RS09415 or UGI_RS07805
   MetaNetX MNXR27602

80. fatty-acid--CoA ligase (ANTEISO17), EC 6.2.1.3
   ATP + Coenzyme A + Fatty acid (Anteiso-C17:0) <-> fa12coa,Anteiso-C17:0 CoA Anteisoheptadecanoyl-CoA + AMP + Diphosphate  (cytosol)
   Genes: UGI_RS07535 or UGI_RS09415 or UGI_RS07805
   MetaNetX MNXR27605

81. fatty-acid--CoA ligase (ISO14), EC 6.2.1.3
   ATP + Coenzyme A + Fatty acid (Iso-C14:0) <-> AMP + fa1coa,Iso-C14:0 CoA Isotetradecanoyl-CoA + Diphosphate  (cytosol)
   Genes: UGI_RS07805 or UGI_RS09415 or UGI_RS07535
   MetaNetX MNXR27601

82. fatty-acid--CoA ligase (ISO15), EC 6.2.1.3
   ATP + Coenzyme A + Fatty acid (Iso-C15:0) <-> AMP + fa3coa,Iso-C15:0 CoA Isopentadecanoyl-CoA + Diphosphate  (cytosol)
   Genes: UGI_RS07535 or UGI_RS09415 or UGI_RS07805
   MetaNetX MNXR27603

83. fatty-acid--CoA ligase (ISO16), EC 6.2.1.3
   ATP + Coenzyme A + Fatty acid (iso-C16:0) <-> AMP + fa6coa,Iso-C16:0 CoA Isohexadecanoyl-CoA + Diphosphate  (cytosol)
   Genes: UGI_RS07535 or UGI_RS09415 or UGI_RS07805
   MetaNetX MNXR27604

84. fatty-acid--CoA ligase (ISO17), EC 6.2.1.3
   ATP + Coenzyme A + Fatty acid (Iso-C17:0) <-> AMP + fa11coa, Iso-C17:0 CoA Isoheptadecanoyl-CoA + Diphosphate  (cytosol)
   Genes: UGI_RS07535 or UGI_RS09415 or UGI_RS07805
   MetaNetX MNXR27606

85. 3-hydroxyacyl-CoA dehydrogenase (acetoacetyl-CoA), EC 1.1.1.35
   Acetoacetyl-CoA + proton + Nicotinamide adenine dinucleotide - reduced <-> (S)-3-hydroxybutanoyl-CoA(4-) + Nicotinamide adenine dinucleotide  (cytosol)
   Genes: (UGI_RS07795 or UGI_RS04900) and UGI_RS07795
   MetaNetX MNXR2899

86. 3-hydroxyacyl-CoA dehydrogenase (3-oxohexanoyl-CoA), EC 1.1.1.35
   3-Oxohexanoyl-CoA + proton + Nicotinamide adenine dinucleotide - reduced <-> (S)-3-Hydroxyhexanoyl-CoA + Nicotinamide adenine dinucleotide  (cytosol)
   Genes: (UGI_RS04900 or UGI_RS07795) and UGI_RS07795
   MetaNetX MNXR2901

87. 3-hydroxyacyl-CoA dehydrogenase (3-oxooctanoyl-CoA), EC 1.1.1.35
   3-Oxooctanoyl-CoA + proton + Nicotinamide adenine dinucleotide - reduced <-> (S)-3-Hydroxyoctanoyl-CoA + Nicotinamide adenine dinucleotide  (cytosol)
   Genes: UGI_RS07795 and (UGI_RS04900 or UGI_RS07795)
   MetaNetX MNXR2902

88. 3-hydroxyacyl-CoA dehydrogenase (3-oxodecanoyl-CoA), EC 1.1.1.35
   3-Oxodecanoyl-CoA + proton + Nicotinamide adenine dinucleotide - reduced <-> (S)-3-Hydroxydecanoyl-CoA + Nicotinamide adenine dinucleotide  (cytosol)
   Genes: UGI_RS07795 and (UGI_RS04900 or UGI_RS07795)
   MetaNetX MNXR2903

89. 3-hydroxyacyl-CoA dehydrogenase (3-oxododecanoyl-CoA), EC 1.1.1.35
   3-Oxododecanoyl-CoA + proton + Nicotinamide adenine dinucleotide - reduced <-> (S)-3-Hydroxydodecanoyl-CoA + Nicotinamide adenine dinucleotide  (cytosol)
   Genes: (UGI_RS07795 or UGI_RS04900) and UGI_RS07795
   MetaNetX MNXR2904

90. 3-hydroxyacyl-CoA dehydrogenase (3-oxotetradecanoyl-CoA), EC 1.1.1.35
   3-Oxotetradecanoyl-CoA + proton + Nicotinamide adenine dinucleotide - reduced <-> (S)-3-Hydroxytetradecanoyl-CoA + Nicotinamide adenine dinucleotide  (cytosol)
   Genes: UGI_RS07795 and (UGI_RS04900 or UGI_RS07795)
   MetaNetX MNXR2905

91. 3-hydroxyacyl-CoA dehydrogenase (3-oxohexadecanoyl-CoA), EC 1.1.1.35
   3-oxopalmitoyl-CoA(4-) + proton + Nicotinamide adenine dinucleotide - reduced <-> (S)-3-Hydroxyhexadecanoyl-CoA + Nicotinamide adenine dinucleotide  (cytosol)
   Genes: (UGI_RS04900 or UGI_RS07795) and UGI_RS07795
   MetaNetX MNXR2906

92. 3-hydroxyadipyl-CoA dehydrogenase (NADH), EC 1.1.1.35
   (3S)-3-Hydroxyadipyl-CoA + Nicotinamide adenine dinucleotide -> proton + Nicotinamide adenine dinucleotide - reduced + 3-Oxoadipyl-CoA  (cytosol)
   Genes: (UGI_RS07795 or UGI_RS04900) and UGI_RS07795
   MetaNetX MNXR60328

93. beta-ketoacyl-ACP synthase, EC 2.3.1.41
   Acetyl-ACP + proton + Malonyl-[acyl-carrier protein] -> acyl carrier protein + Acetoacetyl-ACP + Carbon dioxide  (cytosol)
   Genes: UGI_RS11315 and UGI_RS11310
   MetaNetX MNXR83172

94. 3-oxoacyl-[acyl-carrier-protein] reductase (n-C4:0), EC 1.1.1.100
   Acetoacetyl-ACP + proton + Nicotinamide adenine dinucleotide phosphate - reduced <-> (3R)-3-Hydroxyacyl-[acyl-carrier protein] + Nicotinamide adenine dinucleotide phosphate  (cytosol)
   Genes: UGI_RS12530
   MetaNetX MNXR74285

95. 3-hydroxyacyl-[acyl-carrier-protein] dehydratase (n-C4:0), EC 4.2.1.59
   (3R)-3-Hydroxyacyl-[acyl-carrier protein] -> But-2-enoyl-[acyl-carrier protein] + Water  (cytosol)
   MetaNetX MNXR71008

96. enoyl-[acyl-carrier-protein] reductase (NADH) (n-C4:0), EC 1.3.1.9
   But-2-enoyl-[acyl-carrier protein] + proton + Nicotinamide adenine dinucleotide - reduced -> Butyryl-ACP (n-C4:0ACP) + Nicotinamide adenine dinucleotide  (cytosol)
   Genes: UGI_RS11445

97. 3-oxoacyl-[acyl-carrier-protein] synthase (n-C6:0), EC 2.3.1.41
   Butyryl-ACP (n-C4:0ACP) + proton + Malonyl-[acyl-carrier protein] -> 3-Oxohexanoyl-[acyl-carrier protein] + acyl carrier protein + Carbon dioxide  (cytosol)
   Genes: UGI_RS11310 and UGI_RS11315
   MetaNetX MNXR81385

98. 3-oxoacyl-[acyl-carrier-protein] reductase (n-C6:0), EC 1.1.1.100
   3-Oxohexanoyl-[acyl-carrier protein] + proton + Nicotinamide adenine dinucleotide phosphate - reduced <-> (R)-3-Hydroxyhexanoyl-[acyl-carrier protein] + Nicotinamide adenine dinucleotide phosphate  (cytosol)
   Genes: UGI_RS12530
   MetaNetX MNXR68190

99. 3-hydroxyacyl-[acyl-carrier-protein] dehydratase (n-C6:0), EC 4.2.1.59
   (R)-3-Hydroxyhexanoyl-[acyl-carrier protein] -> Water + trans-Hex-2-enoyl-[acyl-carrier protein]  (cytosol)
   MetaNetX MNXR68177

100. enoyl-[acyl-carrier-protein] reductase (NADH) (n-C6:0), EC 1.3.1.9
   proton + Nicotinamide adenine dinucleotide - reduced + trans-Hex-2-enoyl-[acyl-carrier protein] -> Hexanoyl-ACP (n-C6:0ACP) + Nicotinamide adenine dinucleotide  (cytosol)
   Genes: UGI_RS11445
   MetaNetX MNXR68780

101. 3-oxoacyl-[acyl-carrier-protein] synthase (n-C8:0), EC 2.3.1.41
   proton + Hexanoyl-ACP (n-C6:0ACP) + Malonyl-[acyl-carrier protein] -> 3-Oxooctanoyl-[acyl-carrier protein] + acyl carrier protein + Carbon dioxide  (cytosol)
   Genes: UGI_RS11310 and UGI_RS11315
   MetaNetX MNXR81386

102. 3-oxoacyl-[acyl-carrier-protein] reductase (n-C8:0), EC 1.1.1.100
   3-Oxooctanoyl-[acyl-carrier protein] + proton + Nicotinamide adenine dinucleotide phosphate - reduced <-> (R)-3-Hydroxyoctanoyl-[acyl-carrier protein] + Nicotinamide adenine dinucleotide phosphate  (cytosol)
   Genes: UGI_RS12530
   MetaNetX MNXR68191

103. 3-hydroxyacyl-[acyl-carrier-protein] dehydratase (n-C8:0), EC 4.2.1.59
   (R)-3-Hydroxyoctanoyl-[acyl-carrier protein] -> Water + trans-Oct-2-enoyl-[acyl-carrier protein]  (cytosol)
   MetaNetX MNXR68178

104. enoyl-[acyl-carrier-protein] reductase (NADH) (n-C8:0), EC 1.3.1.9
   proton + Nicotinamide adenine dinucleotide - reduced + trans-Oct-2-enoyl-[acyl-carrier protein] -> Nicotinamide adenine dinucleotide + Octanoyl-ACP (n-C8:0ACP)  (cytosol)
   Genes: UGI_RS11445
   MetaNetX MNXR68782

105. 3-oxoacyl-[acyl-carrier-protein] synthase (n-C10:0), EC 2.3.1.41
   proton + Malonyl-[acyl-carrier protein] + Octanoyl-ACP (n-C8:0ACP) -> 3-Oxodecanoyl-[acyl-carrier protein] + acyl carrier protein + Carbon dioxide  (cytosol)
   Genes: UGI_RS11310 and UGI_RS11315
   MetaNetX MNXR81380

106. 3-oxoacyl-[acyl-carrier-protein] reductase (n-C10:0), EC 1.1.1.100
   3-Oxodecanoyl-[acyl-carrier protein] + proton + Nicotinamide adenine dinucleotide phosphate - reduced <-> (R)-3-Hydroxydecanoyl-[acyl-carrier protein] + Nicotinamide adenine dinucleotide phosphate  (cytosol)
   Genes: UGI_RS12530
   MetaNetX MNXR68183

107. 3-hydroxyacyl-[acyl-carrier-protein] dehydratase (n-C10:0), EC 4.2.1.59
   (R)-3-Hydroxydecanoyl-[acyl-carrier protein] -> Water + trans-Dec-2-enoyl-[acyl-carrier protein]  (cytosol)
   MetaNetX MNXR68167

108. enoyl-[acyl-carrier-protein] reductase (NADH) (n-C10:0), EC 1.3.1.9
   proton + Nicotinamide adenine dinucleotide - reduced + trans-Dec-2-enoyl-[acyl-carrier protein] -> Decanoyl-ACP (n-C10:0ACP) + Nicotinamide adenine dinucleotide  (cytosol)
   Genes: UGI_RS11445
   MetaNetX MNXR68768

109. 3-oxoacyl-[acyl-carrier-protein] synthase (n-C12:0), EC 2.3.1.41
   Decanoyl-ACP (n-C10:0ACP) + proton + Malonyl-[acyl-carrier protein] -> 3-Oxododecanoyl-[acyl-carrier protein] + acyl carrier protein + Carbon dioxide  (cytosol)
   Genes: UGI_RS11310 and UGI_RS11315
   MetaNetX MNXR81381

110. 3-oxoacyl-[acyl-carrier-protein] reductase (n-C12:0), EC 1.1.1.100
   3-Oxododecanoyl-[acyl-carrier protein] + proton + Nicotinamide adenine dinucleotide phosphate - reduced <-> (R)-3-Hydroxydodecanoyl-[acyl-carrier protein] + Nicotinamide adenine dinucleotide phosphate  (cytosol)
   Genes: UGI_RS12530
   MetaNetX MNXR68184

111. 3-hydroxyacyl-[acyl-carrier-protein] dehydratase (n-C12:0), EC 4.2.1.59
   (R)-3-Hydroxydodecanoyl-[acyl-carrier protein] -> Water + trans-Dodec-2-enoyl-[acyl-carrier protein]  (cytosol)
   MetaNetX MNXR68168

112. enoyl-[acyl-carrier-protein] reductase (NADH) (n-C12:0), EC 1.3.1.9
   proton + Nicotinamide adenine dinucleotide - reduced + trans-Dodec-2-enoyl-[acyl-carrier protein] -> Dodecanoyl-ACP (n-C12:0ACP) + Nicotinamide adenine dinucleotide  (cytosol)
   Genes: UGI_RS11445
   MetaNetX MNXR68770

113. 3-oxoacyl-[acyl-carrier-protein] synthase (n-C14:0), EC 2.3.1.41
   Dodecanoyl-ACP (n-C12:0ACP) + proton + Malonyl-[acyl-carrier protein] -> 3-Oxotetradecanoyl-[acyl-carrier protein] + acyl carrier protein + Carbon dioxide  (cytosol)
   Genes: UGI_RS11310 and UGI_RS11315
   MetaNetX MNXR81382

114. 3-oxoacyl-[acyl-carrier-protein] reductase (n-C14:0), EC 1.1.1.100
   3-Oxotetradecanoyl-[acyl-carrier protein] + proton + Nicotinamide adenine dinucleotide phosphate - reduced <-> (R)-3-Hydroxytetradecanoyl-[acyl-carrier protein] + Nicotinamide adenine dinucleotide phosphate  (cytosol)
   Genes: UGI_RS12530
   MetaNetX MNXR68185

115. 3-hydroxyacyl-[acyl-carrier-protein] dehydratase (n-C14:0), EC 4.2.1.59
   (R)-3-Hydroxytetradecanoyl-[acyl-carrier protein] -> Water + trans-Tetradec-2-enoyl-[acyl-carrier protein]  (cytosol)
   MetaNetX MNXR68170

116. enoyl-[acyl-carrier-protein] reductase (NADH) (n-C14:0), EC 1.3.1.9
   proton + Nicotinamide adenine dinucleotide - reduced + trans-Tetradec-2-enoyl-[acyl-carrier protein] -> Myristoyl-ACP (n-C14:0ACP) + Nicotinamide adenine dinucleotide  (cytosol)
   Genes: UGI_RS11445
   MetaNetX MNXR68773

117. 3-oxoacyl-[acyl-carrier-protein] synthase (n-C16:0), EC 2.3.1.41
   proton + Malonyl-[acyl-carrier protein] + Myristoyl-ACP (n-C14:0ACP) -> 3-Oxohexadecanoyl-[acyl-carrier protein] + acyl carrier protein + Carbon dioxide  (cytosol)
   Genes: UGI_RS11310 and UGI_RS11315
   MetaNetX MNXR81383

118. 3-oxoacyl-[acyl-carrier-protein] reductase (n-C16:0), EC 1.1.1.100
   3-Oxohexadecanoyl-[acyl-carrier protein] + proton + Nicotinamide adenine dinucleotide phosphate - reduced <-> R-3-hydroxypalmitoyl-[acyl-carrier protein] + Nicotinamide adenine dinucleotide phosphate  (cytosol)
   Genes: UGI_RS12530
   MetaNetX MNXR68186

119. 3-hydroxyacyl-[acyl-carrier-protein] dehydratase (n-C16:0), EC 4.2.1.59
   R-3-hydroxypalmitoyl-[acyl-carrier protein] -> Water + trans-Hexadec-2-enoyl-[acyl-carrier protein]  (cytosol)
   MetaNetX MNXR68172

120. enoyl-[acyl-carrier-protein] reductase (NADH) (n-C16:0), EC 1.3.1.9
   proton + Nicotinamide adenine dinucleotide - reduced + trans-Hexadec-2-enoyl-[acyl-carrier protein] -> Nicotinamide adenine dinucleotide + Palmitoyl-ACP (n-C16:0ACP)  (cytosol)
   Genes: UGI_RS11445
   MetaNetX MNXR74372

121. 3-oxoacyl-[acyl-carrier-protein] synthase (n-C18:0), EC 2.3.1.41
   proton + Malonyl-[acyl-carrier protein] + Palmitoyl-ACP (n-C16:0ACP) -> 3-Oxooctadecanoyl-[acyl-carrier protein] + acyl carrier protein + Carbon dioxide  (cytosol)
   Genes: UGI_RS11315 and UGI_RS11310
   MetaNetX MNXR79893

122. 3-oxoacyl-[acyl-carrier-protein] reductase (n-C18:0), EC 1.1.1.100
   3-Oxooctadecanoyl-[acyl-carrier protein] + proton + Nicotinamide adenine dinucleotide phosphate - reduced <-> (R)-3-Hydroxyoctadecanoyl-[acyl-carrier protein] + Nicotinamide adenine dinucleotide phosphate  (cytosol)
   Genes: UGI_RS12530
   MetaNetX MNXR27735

123. 3-hydroxyacyl-[acyl-carrier-protein] dehydratase (n-C18:0), EC 4.2.1.59
   (R)-3-Hydroxyoctadecanoyl-[acyl-carrier protein] -> Water + trans-octadec-2-enoyl-[acyl-carrier protein]  (cytosol)
   MetaNetX MNXR27736

124. enoyl-[acyl-carrier-protein] reductase (NADH) (n-C18:0), EC 1.3.1.9
   proton + Nicotinamide adenine dinucleotide - reduced + trans-octadec-2-enoyl-[acyl-carrier protein] -> Nicotinamide adenine dinucleotide + Octadecanoyl-ACP (n-C18:0ACP)  (cytosol)
   Genes: UGI_RS11445
   MetaNetX MNXR27738

Subsystem: Fatty acid synthesis